Cardiolipin Biosynthesis CL(18:1(9Z)/18:2(9Z,12Z)/20:0/20:5(5Z,8Z,11Z,14Z,17Z)) (SMP0084896, PW085914)

Organism: Caenorhabditis elegans
Category: Metabolite Pathway / Metabolic

Summary
Cardiolipin (CL) is an important component of the inner mitochondrial membrane where it constitutes about 20% of the total lipid composition. It is essential for the optimal function of numerous enzymes that are involved in mitochondrial energy metabolism (Wikipedia). Cardiolipin biosynthesis occurs mainly in the mitochondria, but there also exists an alternative synthesis route for CDP-diacylglycerol that takes place in the endoplasmic reticulum. This second route may supplement this pathway. All membrane-localized enzymes are coloured dark green in the image. First, dihydroxyacetone phosphate (or glycerone phosphate) from glycolysis is used by the cytosolic enzyme glycerol-3-phosphate dehydrogenase [NAD(+)] to synthesize sn-glycerol 3-phosphate. Second, the mitochondrial outer membrane enzyme glycerol-3-phosphate acyltransferase esterifies an acyl-group to the sn-1 position of sn-glycerol 3-phosphate to form 1-acyl-sn-glycerol 3-phosphate (lysophosphatidic acid or LPA). Third, the enzyme 1-acyl-sn-glycerol-3-phosphate acyltransferase converts LPA into phosphatidic acid (PA or 1,2-diacyl-sn-glycerol 3-phosphate) by esterifying an acyl-group to the sn-2 position of the glycerol backbone. PA is then transferred to the inner mitochondrial membrane to continue cardiolipin synthesis. Fourth, magnesium-dependent phosphatidate cytidylyltransferase catalyzes the conversion of PA into CDP-diacylglycerol. Fifth, CDP-diacylglycerol--glycerol-3-phosphate 3-phosphatidyltransferase synthesizes phosphatidylglycerophosphate (PGP). Sixth, phosphatidylglycerophosphatase and protein-tyrosine phosphatase dephosphorylates PGP to form phosphatidylglycerol (PG). Last, cardiolipin synthase catalyzes the synthesis of cardiolipin by transferring a phosphatidyl group from a second CDP-diacylglycerol to PG.

Reactions
1. NADH + Dihydroxyacetone phosphate + Hydrogen Ion => NAD + Glycerol 3-phosphate; catalyst: Glycerol-3-phosphate dehydrogenase [NAD(+)], cytoplasmic (gpdh-2)
2. Oleoyl-CoA + Glycerol 3-phosphate => Coenzyme A + LPA(18:1(9Z)/0:0); catalyst: Probable glycerol-3-phosphate acyltransferase, mitochondrial (acl-6)
3. Linoleoyl-CoA + LPA(18:1(9Z)/0:0) => Coenzyme A + PA(18:1(9Z)/18:2(9Z,12Z)); catalyst: Putative 1-acyl-sn-glycerol-3-phosphate acyltransferase acl-1 (acl-1)
4. Transport: PA(18:1(9Z)/18:2(9Z,12Z)) [Mitochondrial Outer Membrane] => PA(18:1(9Z)/18:2(9Z,12Z)) [Mitochondrial Inner Membrane]
5. Cytidine triphosphate + PA(18:1(9Z)/18:2(9Z,12Z)) => CDP-DG(18:1(9Z)/18:2(9Z,12Z)) + Pyrophosphate; catalyst: Phosphatidate cytidylyltransferase (cdgs-1); EC 2.7.7.41
6. CDP-DG(18:1(9Z)/18:2(9Z,12Z)) + Glycerol 3-phosphate => Cytidine monophosphate + PGP(18:1(9Z)/18:2(9Z,12Z)); catalyst: CDP-diacylglycerol--glycerol-3-phosphate 3-phosphatidyltransferase (pgs-1); EC 2.7.8.5
7. Water + PGP(18:1(9Z)/18:2(9Z,12Z)) => PG(18:1(9Z)/18:2(9Z,12Z)) + Phosphate; catalyst: Uncharacterized protein (F13D11.3)
8. PG(18:1(9Z)/18:2(9Z,12Z)) + CDP-DG(20:0/20:5(5Z,8Z,11Z,14Z,17Z)) => Cytidine monophosphate + CL(18:1(9Z)/18:2(9Z,12Z)/20:0/20:5(5Z,8Z,11Z,14Z,17Z)); catalyst: Probable cardiolipin synthase (CMP-forming) (crls-1)

Linked pathways
Glycolysis via Dihydroxyacetone phosphate

Proteins
Probable glycerol-3-phosphate dehydrogenase 2 (gpdh-2, P34517); Probable cardiolipin synthase (CMP-forming) (crls-1, O01916); Uncharacterized protein (F13D11.3, Q19388); CDP-diacylglycerol--glycerol-3-phosphate 3-phosphatidyltransferase (pgs-1, Q9BL79); Phosphatidate cytidylyltransferase (cdgs-1, P53439); Putative 1-acyl-sn-glycerol-3-phosphate acyltransferase acl-1 (acl-1, Q93841); Probable glycerol-3-phosphate acyltransferase, mitochondrial (acl-6, Q22949)

Metabolites
CDP-DG(18:1(9Z)/18:2(9Z,12Z)); CDP-DG(20:0/20:5(5Z,8Z,11Z,14Z,17Z)); CL(18:1(9Z)/18:2(9Z,12Z)/20:0/20:5(5Z,8Z,11Z,14Z,17Z)); Coenzyme A; Cytidine monophosphate; Cytidine triphosphate; Dihydroxyacetone phosphate; Glycerol 3-phosphate; Hydrogen Ion; LPA(18:1(9Z)/0:0); Linoleoyl-CoA; NAD; NADH; Oleoyl-CoA; PA(18:1(9Z)/18:2(9Z,12Z)); PG(18:1(9Z)/18:2(9Z,12Z)); PGP(18:1(9Z)/18:2(9Z,12Z)); Phosphate; Pyrophosphate; Water

References
PMID 22409430, PMID 28978773, PMID 26121959, PMID 7906398, PMID 9851916, PMID 24449268